HT29 (SysBioChalmers/EnzymeConstrained_humanModels): Arachidonic acid metabolism
Organism: Homo sapiens
90 reactions and 56 genes.

reaction | equation | compartment | EC | gene rule | PMID
HMR_0931 | arachidonate + H+ + NADPH + O2 => 7-HETE + H2O + NADP+ | cytosol | 1.14.14.1 | CYP2D6 or CYP3A5 or CYP1B1 or CYP2S1 or CYP4F12 or CYP2B6 | -
HMR_0932 | arachidonate + H+ + NADPH + O2 => 8-HETE + H2O + NADP+ | cytosol | 1.14.14.1 | CYP2D6 or CYP3A5 or CYP1B1 or CYP2S1 or CYP4F12 or CYP2B6 | -
HMR_0933 | arachidonate + H+ + NADPH + O2 => 9-HETE + H2O + NADP+ | cytosol | 1.14.14.1 | CYP2D6 or CYP3A5 or CYP1B1 or CYP2S1 or CYP4F12 or CYP2B6 | -
HMR_0934 | arachidonate + H+ + NADPH + O2 => 10-HETE + H2O + NADP+ | cytosol | 1.14.14.1 | CYP2D6 or CYP3A5 or CYP1B1 or CYP2S1 or CYP4F12 or CYP2B6 | -
HMR_0935 | arachidonate + H+ + NADPH + O2 => 11-HETE + H2O + NADP+ | cytosol | 1.14.14.1 | CYP2D6 or CYP3A5 or CYP1B1 or CYP2S1 or CYP4F12 or CYP2B6 | -
HMR_0936 | arachidonate + H+ + NADPH + O2 => 13-HETE + H2O + NADP+ | cytosol | 1.14.14.1 | CYP2D6 or CYP3A5 or CYP1B1 or CYP2S1 or CYP4F12 or CYP2B6 | -
HMR_0937 | arachidonate + H+ + NADPH + O2 => 16(R)-HETE + H2O + NADP+ | cytosol | 1.14.14.1 | CYP2D6 or CYP3A5 or CYP1B1 or CYP2S1 or CYP4F12 or CYP2B6 | -
HMR_0938 | arachidonate + H+ + NADPH + O2 => 17-HETE + H2O + NADP+ | cytosol | 1.14.14.1 | CYP2D6 or CYP3A5 or CYP1B1 or CYP2S1 or CYP4F12 or CYP2B6 | -
HMR_0939 | arachidonate + H+ + NADPH + O2 => 18-HETE + H2O + NADP+ | cytosol | 1.14.14.1 | CYP2D6 or CYP3A5 or CYP1B1 or CYP2S1 or CYP4F12 or CYP2B6 | -
HMR_0940 | arachidonate + H+ + NADPH + O2 => 19(S)-HETE + H2O + NADP+ | cytosol | 1.14.14.1 | CYP2D6 or CYP3A5 or CYP1B1 or CYP2S1 or CYP4F12 or CYP2B6 | -
Unspecific Monooxygenase | arachidonate + H+ + NADPH + O2 => 5,6-EET + H2O + NADP+ | cytosol | 1.14.14.1 | CYP2D6 or CYP3A5 or CYP1B1 or CYP2S1 or CYP4F12 or CYP2B6 | -
HMR_0945 | 5,6-EET + H2O => 5,6-DHET | cytosol | 3.3.2.9, 3.3.2.10 | EPHX1 | -
HMR_0943 | arachidonate + FADH2 + O2 => 5,6-EET + FAD + H2O | cytosol | 1.14.14.1 | CYP2D6 or CYP3A5 or CYP1B1 or CYP2S1 or CYP4F12 or CYP2B6 | 8651708
HMR_0944 | arachidonate + FADH2 + O2 => 5,6-EET + FAD + H2O | endoplasmic reticulum | 1.14.14.1 | CYP2D6 or CYP3A5 or CYP1B1 or CYP2S1 or CYP4F12 or CYP2B6 | 8651708
Unspecific Monooxygenase | arachidonate + H+ + NADPH + O2 => 8,9-EET + H2O + NADP+ | cytosol | 1.14.14.1 | CYP2D6 or CYP3A5 or CYP1B1 or CYP2S1 or CYP4F12 or CYP2B6 | -
HMR_0949 | 8,9-EET + H2O => 8,9-DHET | cytosol | 3.3.2.9, 3.3.2.10 | EPHX1 | -
HMR_0947 | arachidonate + FADH2 + O2 => 8,9-EET + FAD + H2O | cytosol | 1.14.14.1 | CYP2D6 or CYP3A5 or CYP1B1 or CYP2S1 or CYP4F12 or CYP2B6 | 8651708
HMR_0948 | arachidonate + FADH2 + O2 => 8,9-EET + FAD + H2O | endoplasmic reticulum | 1.14.14.1 | CYP2D6 or CYP3A5 or CYP1B1 or CYP2S1 or CYP4F12 or CYP2B6 | 8651708
HMR 0950 | arachidonate + H+ + NADPH + O2 => 11,12-EET + H2O + NADP+ | cytosol | 1.14.14.1 | CYP2D6 or CYP3A5 or CYP1B1 or CYP2S1 or CYP4F12 or CYP2B6 | -
HMR_0953 | 11,12-EET + H2O => 11,12-DHET | cytosol | 3.3.2.9, 3.3.2.10 | EPHX1 | -
HMR_1065 | 11,12-EET + ATP + CoA + 2 H2O + NAD+ + O2 => 9,10-epoxy-(6Z,12Z)-octadecadienoic acid + acetyl-CoA + AMP + H2O2 + NADH + PPi | cytosol | 1.1.1.35, 1.3.3.6, 2.3.1.154, 2.3.1.16, 3.1.2.2, 4.2.1.17, 5.1.99.4, 6.2.1.- | ACAA1 or HSD17B10 or HADHA or ACOX3 or ACOT7 or ACOT8 or ACOT2 or ECHS1 or SLC27A1 or HSD17B4 or HADHB or HADH or SLC27A2 or SLC27A3 or AASDH or ACOX1 or ACSF2 or SLC27A4 or ACAA2 or ACSF3 or ACOT1 or AMACR | -
HMR_1066 | 9,10-epoxy-(6Z,12Z)-octadecadienoic acid + ATP + CoA + 2 H2O + NAD+ + O2 => 7,8-epoxy-(4Z,10Z)-hexadecadienoic acid + acetyl-CoA + AMP + 2 H+ + H2O2 + NADH + PPi | cytosol | 1.1.1.35, 1.3.3.6, 2.3.1.154, 2.3.1.16, 3.1.2.2, 4.2.1.17, 5.1.99.4, 6.2.1.- | ACAA1 or HSD17B10 or HADHA or ACOX3 or ACOT7 or ACOT8 or ACOT2 or ECHS1 or SLC27A1 or HSD17B4 or HADHB or HADH or SLC27A2 or SLC27A3 or AASDH or ACOX1 or ACSF2 or SLC27A4 or ACAA2 or ACSF3 or ACOT1 or AMACR | -
HMR_1067 | 7,8-epoxy-(4Z,10Z)-hexadecadienoic acid + ATP + CoA + 2 H2O + NAD+ + O2 => 5,6-epoxy-(8Z)-tetradecenoic acid + acetyl-CoA + AMP + H2O2 + NADH + PPi | cytosol | 1.1.1.35, 1.3.3.6, 2.3.1.154, 2.3.1.16, 3.1.2.2, 4.2.1.17, 5.1.99.4, 6.2.1.- | ACAA1 or HSD17B10 or HADHA or ACOX3 or ACOT7 or ACOT8 or ACOT2 or ECHS1 or SLC27A1 or HSD17B4 or HADHB or HADH or SLC27A2 or SLC27A3 or AASDH or ACOX1 or ACSF2 or SLC27A4 or ACAA2 or ACSF3 or ACOT1 or AMACR | -
HMR_0951 | arachidonate + FADH2 + O2 => 11,12-EET + FAD + H2O | cytosol | 1.14.14.1 | CYP2D6 or CYP3A5 or CYP1B1 or CYP2S1 or CYP4F12 or CYP2B6 | 8651708
HMR 0954 | arachidonate + H+ + NADPH + O2 => 14,15-EET + H2O + NADP+ | cytosol | 1.14.14.1 | CYP2D6 or CYP3A5 or CYP1B1 or CYP2S1 or CYP4F12 or CYP2B6 | -
HMR_0957 | 14,15-EET + H2O => 14,15-DHET | cytosol | 3.3.2.9, 3.3.2.10 | EPHX1 | -
HMR_1068 | 14,15-EET + ATP + CoA + 2 H2O + NAD+ + O2 => 12,13-epoxy-(6Z,9Z)-octadecadienoic acid + acetyl-CoA + AMP + H2O2 + NADH + PPi | cytosol | 1.1.1.35, 1.3.3.6, 2.3.1.154, 2.3.1.16, 3.1.2.2, 4.2.1.17, 5.1.99.4, 6.2.1.- | ACAA1 or HSD17B10 or HADHA or ACOX3 or ACOT7 or ACOT8 or ACOT2 or ECHS1 or SLC27A1 or HSD17B4 or HADHB or HADH or SLC27A2 or SLC27A3 or AASDH or ACOX1 or ACSF2 or SLC27A4 or ACAA2 or ACSF3 or ACOT1 or AMACR | -
HMR_1069 | 12,13-epoxy-(6Z,9Z)-octadecadienoic acid + ATP + CoA + 2 H2O + NAD+ + O2 => 10,11-epoxy-(4Z,7Z)-hexadecadienoic acid + acetyl-CoA + AMP + 2 H+ + H2O2 + NADH + PPi | cytosol | 1.1.1.35, 1.3.3.6, 2.3.1.154, 2.3.1.16, 3.1.2.2, 4.2.1.17, 5.1.99.4, 6.2.1.- | ACAA1 or HSD17B10 or HADHA or ACOX3 or ACOT7 or ACOT8 or ACOT2 or ECHS1 or SLC27A1 or HSD17B4 or HADHB or HADH or SLC27A2 or SLC27A3 or AASDH or ACOX1 or ACSF2 or SLC27A4 or ACAA2 or ACSF3 or ACOT1 or AMACR | -
HMR_1070 | 10,11-epoxy-(4Z,7Z)-hexadecadienoic acid + ATP + CoA + H+ + 2 H2O + NAD+ + O2 => 8,9-epoxy-(5Z)-tetradecenoic acid + acetyl-CoA + AMP + H2O2 + NADH + PPi | cytosol | 1.1.1.35, 1.3.3.6, 2.3.1.154, 2.3.1.16, 3.1.2.2, 4.2.1.17, 5.1.99.4, 6.2.1.- | ACAA1 or HSD17B10 or HADHA or ACOX3 or ACOT7 or ACOT8 or ACOT2 or ECHS1 or SLC27A1 or HSD17B4 or HADHB or HADH or SLC27A2 or SLC27A3 or AASDH or ACOX1 or ACSF2 or SLC27A4 or ACAA2 or ACSF3 or ACOT1 or AMACR | -
HMR_0955 | arachidonate + FADH2 + O2 => 14,15-EET + FAD + H2O | cytosol | 1.14.14.1 | CYP2D6 or CYP3A5 or CYP1B1 or CYP2S1 or CYP4F12 or CYP2B6 | 8651708
HMR_0956 | arachidonate + FADH2 + O2 => 14,15-EET + FAD + H2O | endoplasmic reticulum | 1.14.14.1 | CYP2D6 or CYP3A5 or CYP1B1 or CYP2S1 or CYP4F12 or CYP2B6 | 8651708
HMR_0958 | arachidonate + O2 => 5(S)-HPETE | cytosol | 1.13.11.34 | ALOX5 | 3118366, 3164719, 3006030
HMR_0959 | 5(S)-HPETE => H2O + leukotriene A4 | cytosol | 1.13.11.34 | ALOX5 | 3164719, 3118366, 3006030
Glutathione Peroxidase | 5(S)-HPETE + 2 GSH => 5(S)-HETE + GSSG + H2O | cytosol | 1.11.1.9 | PRDX6 or GPX8 or GPX4 or GPX2 or GPX3 or GPX1 | -
HMR_0971 | 5(S)-HETE + 2 H+ + O2 => 5,15-DiHETE + H2O | cytosol | 1.13.11.34 | ALOX5 | 1326548, 7929234
HMR_0973 | 5(S)-HETE + NADP+ <=> 5-oxo-ETE + H+ + NADPH | cytosol | 1.1.1.184 | DHRS4 or CBR1 | 1326548, 7929234
Glutathione Peroxidase | 5(S)-HPETE + 2 GSH => 5(S)-HETE + GSSG + H2O | mitochondria | 1.11.1.9 | PRDX6 or GPX8 or GPX4 or GPX2 or GPX3 or GPX1 | -
Carbonyl Reductase (NADPH) | 5(S)-HETE + NADP+ <=> H+ + NADPH + 5-oxo-ETE | mitochondria | 1.1.1.184 | DHRS4 | 1326548, 7929234
Arachidonate 12-Lipoxygenase | O2 + 2 5-oxo-ETE => 2 5-oxo-12-HETE | mitochondria | 1.13.11.31 | - | 1326548, 7929234
Carbonyl Reductase (NADPH) | leukotriene B4 + NADP+ <=> H+ + NADPH + 5-oxo-12-HETE | mitochondria | 1.1.1.184 | DHRS4 | 1326548, 7929234
Carbonyl Reductase (NADPH) | 5,12-DiHETE + NADP+ <=> 5-oxo-12-HETE + H+ + NADPH | cytosol | 1.1.1.184 | DHRS4 or CBR1 | 7929234, 1326548
HMR 0979 | 5-oxo-12-HETE <=> 5-oxo-6-trans-LTB4 | cytosol | - | - | 1326548, 7929234
Carbonyl Reductase (NADPH) | leukotriene B4 + NADP+ <=> 5-oxo-12-HETE + H+ + NADPH | cytosol | 1.1.1.184 | CBR1 | 1326548, 7929234
Arachidonate 15-Lipoxygenase | arachidonate + O2 => 15(S)-HPETE | nucleus | 1.13.11.33 | ALOX15 | -
HMR_1011 | 14,15-DiHETE <=> 15(S)-HPETE | nucleus | 1.13.11.31 | ALOX12 | 10224163
HMR_1016 | 15(S)-HPETE + O2 => 5,6-epoxytetraene + H2O2 | nucleus | 1.13.11.34 | ALOX5 | 9870464, 11323741
HMR_1021 | 5,6-epoxytetraene + H2O <=> lipoxin B4 | nucleus | 3.3.2.9, 3.3.2.10 | EPHX1 | 11323741, 9870464
HMR_1026 | 5,6-epoxytetraene + H2O <=> lipoxin A4 | nucleus | 3.3.2.9, 3.3.2.10 | EPHX1 | 9870464, 11323741
Arachidonate 15-Lipoxygenase | arachidonate + O2 => 15(S)-HPETE | endoplasmic reticulum | 1.13.11.33 | ALOX15 | -
HMR_1017 | 15(S)-HPETE + O2 => 5,6-epoxytetraene + H2O2 | endoplasmic reticulum | 1.13.11.34 | ALOX5 | 9870464, 11323741
HMR_1022 | 5,6-epoxytetraene + H2O <=> lipoxin B4 | endoplasmic reticulum | 3.3.2.9, 3.3.2.10 | EPHX1 | 11323741, 9870464
HMR_1027 | 5,6-epoxytetraene + H2O <=> lipoxin A4 | endoplasmic reticulum | 3.3.2.9, 3.3.2.10 | EPHX1 | 9870464, 11323741
HMR_0992 | 11,12,15-THETA <=> 15H-11,12-EETA + H2O | cytosol | 1.14.14.1 | CYP2D6 or CYP3A5 or CYP1B1 or CYP2S1 or CYP4F12 or CYP2B6 | -
HMR_0991 | 15(S)-HPETE <=> 15H-11,12-EETA | cytosol | 1.14.14.1 | CYP2D6 or CYP3A5 or CYP1B1 or CYP2S1 or CYP4F12 or CYP2B6 | -
HMR_0994 | 11,14,15-THETA <=> 11h-14,15-EETA + H2O | cytosol | 1.14.14.1 | CYP2D6 or CYP3A5 or CYP1B1 or CYP2S1 or CYP4F12 or CYP2B6 | -
HMR_0993 | 11h-14,15-EETA <=> 15(S)-HPETE | cytosol | 1.14.14.1 | CYP2D6 or CYP3A5 or CYP1B1 or CYP2S1 or CYP4F12 or CYP2B6 | -
HMR_1015 | 15(S)-HPETE + O2 => 5,6-epoxytetraene + H2O2 | cytosol | 1.13.11.34 | ALOX5 | 9870464, 11323741
HMR_1020 | 5,6-epoxytetraene + H2O <=> lipoxin B4 | cytosol | 3.3.2.9, 3.3.2.10 | EPHX1 | 11323741, 9870464
HMR_1025 | 5,6-epoxytetraene + H2O <=> lipoxin A4 | cytosol | 3.3.2.9, 3.3.2.10 | EPHX1 | 9870464, 11323741
HMR_0995 | arachidonate + H+ + NADPH + O2 => 15(R)-HETE + H2O + NADP+ | cytosol | 1.14.99.1 | PTGS2 or PTGS1 | -
HMR_0998 | 15(R)-HETE + O2 => (5S,6S)-epoxy-(15R)-hydroxy-ETE + H2O | cytosol | 1.13.11.34 | ALOX5 | 11323741, 9870464
HMR_1002 | (5S,6S)-epoxy-(15R)-hydroxy-ETE + H2O <=> 15-epi-lipoxin A4 | cytosol | 3.3.2.9, 3.3.2.10 | EPHX1 | 11323741, 9870464
HMR_1006 | (5S,6S)-epoxy-(15R)-hydroxy-ETE + H2O <=> 15-epi-lipoxin B4 | cytosol | 3.3.2.9, 3.3.2.10 | EPHX1 | 11323741, 9870464
HMR_0997 | arachidonate + H+ + NADPH + O2 => 15(R)-HETE + H2O + NADP+ | endoplasmic reticulum | 1.14.99.1 | PTGS2 or PTGS1 | -
HMR_1000 | 15(R)-HETE + O2 => (5S,6S)-epoxy-(15R)-hydroxy-ETE + H2O | endoplasmic reticulum | 1.13.11.34 | ALOX5 | 11323741, 9870464
HMR_1004 | (5S,6S)-epoxy-(15R)-hydroxy-ETE + H2O <=> 15-epi-lipoxin A4 | endoplasmic reticulum | 3.3.2.9, 3.3.2.10 | EPHX1 | 11323741, 9870464
HMR_1008 | (5S,6S)-epoxy-(15R)-hydroxy-ETE + H2O <=> 15-epi-lipoxin B4 | endoplasmic reticulum | 3.3.2.9, 3.3.2.10 | EPHX1 | 11323741, 9870464
HMR_1013 | 14,15-DiHETE + 2 H+ + O2 => H2O + lipoxin B4 | cytosol | 1.13.11.34 | ALOX5 | 9870464, 11323741
HMR_1014 | 14,15-DiHETE + 2 H+ + O2 => H2O + lipoxin B4 | nucleus | 1.13.11.34 | ALOX5 | 9870464, 11323741
Arachidonate 12-Lipoxygenase | 12(S)-HPETE + 2 GSH => 12(S)-HETE + GSSG + H2O | cytosol | 1.13.11.31 | ALOX12 | -
HMR_1074 | 12(S)-HETE + H+ + NADH <=> 12-hetre + NAD+ | cytosol | 1.3.1.- | PTGR1 or HSD17B12 | -
HMR_1075 | 12(S)-HETE + 2 H+ + O2 => H2O + leukotriene B4 | cytosol | 1.13.11.34 | ALOX5 | 9837935, 2377602, 10224163
HMR_1043 | 12(S)-HPETE <=> hepoxilin A3 | cytosol | 1.11.1.9 | PRDX6 or GPX8 or GPX4 or GPX2 or GPX3 or GPX1 | 9837935, 3942774, 2377602, 10224163
HMR_1050 | GSH + hepoxilin A3 <=> hepoxilin A3-c | cytosol | 2.5.1.18 | MGST1 or GSTO2 or GSTP1 or MGST2 or GSTZ1 or MGST3 or GSTO1 or GSTA4 or GSTK1 | 9755286
HMR_1055 | H2O + hepoxilin A3 <=> trioxilin A3 | cytosol | 3.3.2.9, 3.3.2.10 | EPHX1 | 3942774
HMR_1045 | 12(S)-HPETE <=> hepoxilin A3 | extracellular | 1.11.1.9 | PRDX6 or GPX8 or GPX4 or GPX2 or GPX3 or GPX1 | 9837935, 3942774, 2377602, 10224163
HMR_1048 | 12(S)-HPETE <=> hepoxilin A3 | peroxisome | 1.11.1.9 | PRDX6 or GPX8 or GPX4 or GPX2 or GPX3 or GPX1 | 9837935, 3942774, 2377602, 10224163
HMR_1054 | GSH + hepoxilin A3 <=> hepoxilin A3-c | peroxisome | 2.5.1.18 | MGST1 or GSTO2 or GSTP1 or MGST2 or GSTZ1 or MGST3 or GSTO1 or GSTA4 or GSTK1 | 9755286
HMR_1058 | H2O + hepoxilin A3 <=> trioxilin A3 | peroxisome | 3.3.2.9, 3.3.2.10 | EPHX1 | 3942774
HMR_1049 | 12(S)-HPETE <=> hepoxilin A3 | endoplasmic reticulum | 1.11.1.9 | PRDX6 or GPX8 or GPX4 or GPX2 or GPX3 or GPX1 | 9837935, 3942774, 2377602, 10224163
HMR_1057 | H2O + hepoxilin A3 <=> trioxilin A3 | endoplasmic reticulum | 3.3.2.9, 3.3.2.10 | EPHX1 | 3942774
HMR_3015 | arachidonyl-CoA + H2O => arachidonate + CoA + H+ | peroxisome | 3.1.2.2, 3.1.2.22 | ACOT7 or ACOT2 or PPT1 or ACOT1 or PPT2 or EGFL8 | 10092594, 6151837
Arachidonate 15-Lipoxygenase | arachidonate + O2 => 15(S)-HPETE | peroxisome | 1.13.11.33 | ALOX15 | -
HMR_1018 | 15(S)-HPETE + O2 => 5,6-epoxytetraene + H2O2 | peroxisome | 1.13.11.34 | ALOX5 | 9870464, 11323741
HMR_1023 | 5,6-epoxytetraene + H2O <=> lipoxin B4 | peroxisome | 3.3.2.9, 3.3.2.10 | EPHX1 | 11323741, 9870464
HMR_1028 | 5,6-epoxytetraene + H2O <=> lipoxin A4 | peroxisome | 3.3.2.9, 3.3.2.10 | EPHX1 | 9870464, 11323741
HMR_0996 | arachidonate + H+ + NADPH + O2 => 15(R)-HETE + H2O + NADP+ | peroxisome | 1.14.99.1 | PTGS2 or PTGS1 | -
HMR_0999 | 15(R)-HETE + O2 => (5S,6S)-epoxy-(15R)-hydroxy-ETE + H2O | peroxisome | 1.13.11.34 | ALOX5 | 11323741, 9870464
HMR_1003 | (5S,6S)-epoxy-(15R)-hydroxy-ETE + H2O <=> 15-epi-lipoxin A4 | peroxisome | 3.3.2.9, 3.3.2.10 | EPHX1 | 11323741, 9870464
HMR_1007 | (5S,6S)-epoxy-(15R)-hydroxy-ETE + H2O <=> 15-epi-lipoxin B4 | peroxisome | 3.3.2.9, 3.3.2.10 | EPHX1 | 11323741, 9870464